Bacteroides dorei DSM 17855 (cgj-tang/MAMBO_MCMC_run): Glyoxylate and dicarboxylate metabolism
Organism: Phocaeicola dorei DSM 17855
3 reactions and 2 genes.
The model file names no subsystems; reactions are grouped by the subsystem or pathway that their identifiers have in BiGG, VMH, KEGG or MetaCyc, so a group may be only a fragment of its pathway.

1. 2-dehydro-3-deoxy-phosphogluconate aldolase, EC 4.1.2.14
   4-hydroxy-2-oxoglutarate(2-) <-> glyoxylate + pyruvate  (cytosol)
   Genes: 0000000.0.peg.2622 [g227]

2. Glycolate dehydrogenase (NAD), EC 1.1.1.26
   glycolate + NAD+ <-> glyoxylate + H+ + NADH  (cytosol)

3. Glycolaldehyde dehydrogenase, EC 1.2.1.21
   glycolaldehyde + H2O + NAD+ <-> glycolate + 2 H+ + NADH  (cytosol)
   Genes: 0000000.0.peg.2872 [g328]

Genes: 0000000.0.peg.2622, 0000000.0.peg.2872